Ubiquinone and other terpenoid-quinone biosynthesis in Saccharothrix espanaensis DSM 44229
Subsystem of KBase model GCF_000328705.1, a genome-scale metabolic model of Saccharothrix espanaensis DSM 44229. It holds 17 reactions and 17 genes.
The model file names no subsystems; reactions are grouped by the subsystem or pathway that their identifiers have in BiGG, VMH, KEGG or MetaCyc, so a group may be only a fragment of its pathway.

1. L-Tyrosine:2-oxoglutarate aminotransferase, EC 2.6.1.1, 2.6.1.5, 2.6.1.57
   2-Oxoglutarate + L-Tyrosine <-> L-Glutamate + p-hydroxyphenylpyruvate  (cytosol)
   Genes: (BN6_RS21595 and BN6_RS03955 and BN6_RS38575 and BN6_RS39410 and BN6_RS28690 and BN6_RS20305) or (BN6_RS33090 and BN6_RS00915)

2. 4-Hydroxyphenylpyruvate:oxygen oxidoreductase (hydroxylating,decarboxylating), EC 1.13.11.27
   O2 + p-hydroxyphenylpyruvate <-> CO2 + Homogentisate  (cytosol)
   Genes: BN6_RS03845

3. Chorismate hydroxymutase, EC 5.4.4.2, 5.4.99.6
   Chorismate <-> Isochorismate  (cytosol)
   Genes: BN6_RS38940 or BN6_RS13090 or BN6_RS38940

4. 2-succinyl-5-enolpyruvyl-6-hydroxy-3-cyclohexene-1-carboxylate synthase, EC 2.2.1.9
   2-Oxoglutarate + H+ + Isochorismate -> CO2 + 2-Succinyl-5-enolpyruvyl-6-hydroxy-3-cyclohexene-1-carboxylate  (cytosol)
   Genes: BN6_RS38960

5. 2-succinyl-6-hydroxy-2,4-cyclohexadiene-1-carboxylate synthase, EC 4.2.99.20
   2-Succinyl-5-enolpyruvyl-6-hydroxy-3-cyclohexene-1-carboxylate -> Pyruvate + SHCHC  (cytosol)
   Genes: BN6_RS03625

6. (1R,6R)-6-hydroxy-2-succinylcyclohexa-2,4-diene-1-carboxylate hydrolyase (2-succinylbenzoate-forming), EC 4.2.1.113
   SHCHC -> H2O + Succinylbenzoate  (cytosol)
   Genes: BN6_RS02425

7. O-Succinylbenzoate:CoA ligase (AMP-forming), EC 6.2.1.26
   ATP + CoA + Succinylbenzoate -> PPi + AMP + H+ + Succinylbenzoyl-CoA  (cytosol)
   Genes: BN6_RS38970

8. O-Succinylbenzoyl-CoA 1,4-dihydroxy-2-naphthoate-lyase, EC 4.1.3.36
   Succinylbenzoyl-CoA -> CoA + 1-4-Dihydroxy-2-naphthoate  (cytosol)
   Genes: BN6_RS38965

9. 4-(2-carboxyphenyl)-4-oxobutanoyl-CoA dehydratase (cyclizing), EC 4.1.3.36
   H+ + Succinylbenzoyl-CoA -> H2O + 1,4-Dihydroxy-2-naphthoyl-CoA  (cytosol)
   Genes: BN6_RS38965

10. rxn03397_c0, EC 2.1.1.201
   S-Adenosyl-L-methionine + 2-Octaprenyl-6-methoxy-1,4-benzoquinone -> S-Adenosyl-homocysteine + H+ + 2-Octaprenyl-3-methyl-6-methoxy-1,4-benzoquinone  (cytosol)

11. 2-Octaprenyl-3-methyl-6-methoxy-1,4-benzoquinone ,NADPH2:oxygen oxidoreductase, EC 1.14.13.-
   NADPH + O2 + H+ + 2-Octaprenyl-3-methyl-6-methoxy-1,4-benzoquinone -> H2O + NADP + 2-Octaprenyl-3-methyl-5-hydroxy-6-methoxy-1,4-benzoquinone  (cytosol)

12. 3-demethylubiquinone-9 3-o-methyltransferase, EC 2.1.1.64
   S-Adenosyl-L-methionine + 2-Octaprenyl-3-methyl-5-hydroxy-6-methoxy-1,4-benzoquinone -> S-Adenosyl-homocysteine + H+ + Ubiquinone-8  (cytosol)

13. chorismate pyruvate-lyase (4-hydroxybenzoate-forming), EC 4.1.3.40
   Chorismate -> Pyruvate + 4-Hydroxybenzoate  (cytosol)

14. solanesyl-diphosphate:4-hydroxybenzoate nonaprenyltransferase, EC 2.5.1.39
   4-Hydroxybenzoate + Solanesyl diphosphate <-> PPi + H+ + Nonaprenyl-4-hydroxybenzoate  (cytosol)
   Genes: BN6_RS24335

15. all-trans-octaprenyl-diphosphate:4-hydroxybenzoate 3-octaprenyltransferase, EC 2.5.1.-, 2.5.1.39
   4-Hydroxybenzoate + Farnesylfarnesylgeraniol -> PPi + H+ + 3-Octaprenyl-4-hydroxybenzoate  (cytosol)
   Genes: BN6_RS24335

16. 3-octaprenyl-4-hydroxybenzoate carboxy-lyase, EC 4.1.1.-
   H+ + 3-Octaprenyl-4-hydroxybenzoate -> CO2 + 2-Octaprenylphenol  (cytosol)

17. S-adenosyl-L-methionine:3-(all-trans-octaprenyl)benzene-1,2-diol 2-O-methyltransferase, EC 2.1.1.222
   S-Adenosyl-L-methionine + 2-Octaprenyl-6-hydroxyphenol -> S-Adenosyl-homocysteine + H+ + 2-Octaprenyl-6-methoxyphenol  (cytosol)

Genes: BN6_RS38965, BN6_RS24335, BN6_RS03625, BN6_RS21595, BN6_RS03955, BN6_RS38575, BN6_RS39410, BN6_RS28690, BN6_RS20305, BN6_RS33090, BN6_RS00915, BN6_RS03845, BN6_RS38960, BN6_RS38970, BN6_RS38940, BN6_RS13090, BN6_RS02425